Bacterial secretion system - Bifidobacterium longum subsp. longum JDM301
KEGG pathway bll03070
Organism: Bifidobacterium longum subsp. longum JDM301 (Prokaryotes > Bacteria > Actinomycetota > Bifidobacterium)
Genes are placed on KEGG's reference pathway by orthology. The organism may not use every step.
Class: Environmental Information Processing > Membrane transport

## Genes
- BLJ_1182: preprotein translocase, SecA subunit [K03070; EC 7.4.2.8]
- secE (BLJ_1822): preprotein translocase subunit SecE [K03073]
- secG (BLJ_1066): preprotein translocase subunit SecG [K03075]
- secY (BLJ_1732): preprotein translocase subunit SecY [K03076]
- BLJ_0367: signal recognition particle protein [K03106; EC 3.6.5.4]
- BLJ_0219: fused signal recognition particle receptor [K03110]
- BLJ_1042: preprotein translocase subunit YajC [K03210]
- BLJ_2042: YidC/Oxa1 family membrane protein insertase [K03217]
